A KEGG organism pathway
Organism: Stenotrophomonas aracearum (Prokaryotes > Bacteria > other Gammaproteobacteria > Stenotrophomonas)
Projected from a reference pathway through KEGG orthologs, so not all of it need apply to this organism.
Only part of this genome's gene assignments is listed here. (part 1 of 5)

[Reaction sequence 1 (genes listed for only part of it)]
Step 1: Palmitoyl-CoA <=> trans-Hexadec-2-enoyl-CoA. Palmitoyl-CoA + FAD <=> trans-Hexadec-2-enoyl-CoA + FADH2 (R01279, EC 1.3.99.-). Catalysed by acyl-CoA dehydrogenase: PDM28_14360.
Step 2: trans-Hexadec-2-enoyl-CoA <=> (S)-3-Hydroxyhexadecanoyl-CoA. (S)-3-Hydroxyhexadecanoyl-CoA <=> trans-Hexadec-2-enoyl-CoA + H2O (R04738, EC 4.2.1.17). Catalysed by 3-hydroxyacyl-CoA dehydrogenase / enoyl-CoA hydratase / 3-hydroxybutyryl-CoA epimerase: PDM28_13970.
Step 3: (S)-3-Hydroxyhexadecanoyl-CoA <=> 3-Oxopalmitoyl-CoA. (S)-3-Hydroxyhexadecanoyl-CoA + NAD+ <=> 3-Oxopalmitoyl-CoA + NADH + H+ (R04737, EC 1.1.1.35). Catalysed by 3-hydroxyacyl-CoA dehydrogenase / enoyl-CoA hydratase / 3-hydroxybutyryl-CoA epimerase: PDM28_13970.
Step 4: 3-Oxopalmitoyl-CoA <=> Tetradecanoyl-CoA + Acetyl-CoA. Reaction R03991.
Step 5: Tetradecanoyl-CoA <=> trans-Tetradec-2-enoyl-CoA. Tetradecanoyl-CoA + FAD <=> trans-Tetradec-2-enoyl-CoA + FADH2 (R03990, EC 1.3.99.-). Catalysed by acyl-CoA dehydrogenase: PDM28_14360.
Step 6: trans-Tetradec-2-enoyl-CoA <=> (S)-3-Hydroxytetradecanoyl-CoA. (S)-3-Hydroxytetradecanoyl-CoA <=> trans-Tetradec-2-enoyl-CoA + H2O (R04740, EC 4.2.1.17). Catalysed by 3-hydroxyacyl-CoA dehydrogenase / enoyl-CoA hydratase / 3-hydroxybutyryl-CoA epimerase: PDM28_13970.
Step 7: (S)-3-Hydroxytetradecanoyl-CoA <=> 3-Oxotetradecanoyl-CoA. (S)-3-Hydroxytetradecanoyl-CoA + NAD+ <=> 3-Oxotetradecanoyl-CoA + NADH (R04739, EC 1.1.1.35). Catalysed by 3-hydroxyacyl-CoA dehydrogenase / enoyl-CoA hydratase / 3-hydroxybutyryl-CoA epimerase: PDM28_13970.
Step 8: 3-Oxotetradecanoyl-CoA <=> Lauroyl-CoA + Acetyl-CoA. Reaction R03858.
Step 9: Lauroyl-CoA <=> 2-trans-Dodecenoyl-CoA. Lauroyl-CoA + FAD <=> 2-trans-Dodecenoyl-CoA + FADH2 (R03857, EC 1.3.99.-). Catalysed by acyl-CoA dehydrogenase: PDM28_14360.
Step 10: 2-trans-Dodecenoyl-CoA <=> (S)-3-Hydroxydodecanoyl-CoA. (S)-3-Hydroxydodecanoyl-CoA <=> 2-trans-Dodecenoyl-CoA + H2O (R04170, EC 4.2.1.17). Catalysed by 3-hydroxyacyl-CoA dehydrogenase / enoyl-CoA hydratase / 3-hydroxybutyryl-CoA epimerase: PDM28_13970.
Step 11: (S)-3-Hydroxydodecanoyl-CoA <=> 3-Oxododecanoyl-CoA. (S)-3-Hydroxydodecanoyl-CoA + NAD+ <=> 3-Oxododecanoyl-CoA + NADH + H+ (R04741, EC 1.1.1.35). Catalysed by 3-hydroxyacyl-CoA dehydrogenase / enoyl-CoA hydratase / 3-hydroxybutyryl-CoA epimerase: PDM28_13970.
Step 12: 3-Oxododecanoyl-CoA <=> Decanoyl-CoA + Acetyl-CoA. Reaction R04742.
Step 13: Decanoyl-CoA <=> trans-Dec-2-enoyl-CoA. Decanoyl-CoA + FAD <=> trans-Dec-2-enoyl-CoA + FADH2 (R04754, EC 1.3.99.-). Catalysed by acyl-CoA dehydrogenase: PDM28_14360.
Step 14: trans-Dec-2-enoyl-CoA <=> (S)-Hydroxydecanoyl-CoA. (S)-Hydroxydecanoyl-CoA <=> trans-Dec-2-enoyl-CoA + H2O (R04744, EC 4.2.1.17). Catalysed by 3-hydroxyacyl-CoA dehydrogenase / enoyl-CoA hydratase / 3-hydroxybutyryl-CoA epimerase: PDM28_13970.
Step 15: (S)-Hydroxydecanoyl-CoA <=> 3-Oxodecanoyl-CoA. Reaction R04743.
Step 16: 3-Oxodecanoyl-CoA <=> Octanoyl-CoA + Acetyl-CoA. Reaction R03778.
Step 17: Octanoyl-CoA <=> trans-Oct-2-enoyl-CoA. Octanoyl-CoA + FAD <=> trans-Oct-2-enoyl-CoA + FADH2 (R03777, EC 1.3.99.-). Catalysed by acyl-CoA dehydrogenase: PDM28_14360.
Step 18: trans-Oct-2-enoyl-CoA <=> (S)-3-Hydroxyoctanoyl-CoA. (S)-3-Hydroxyoctanoyl-CoA <=> trans-Oct-2-enoyl-CoA + H2O (R04746, EC 4.2.1.17). Catalysed by 3-hydroxyacyl-CoA dehydrogenase / enoyl-CoA hydratase / 3-hydroxybutyryl-CoA epimerase: PDM28_13970.
Step 19: (S)-3-Hydroxyoctanoyl-CoA <=> 3-Oxooctanoyl-CoA. (S)-3-Hydroxyoctanoyl-CoA + NAD+ <=> 3-Oxooctanoyl-CoA + NADH + H+ (R04745, EC 1.1.1.35). Catalysed by 3-hydroxyacyl-CoA dehydrogenase / enoyl-CoA hydratase / 3-hydroxybutyryl-CoA epimerase: PDM28_13970.
Step 20: 3-Oxooctanoyl-CoA <=> Hexanoyl-CoA + Acetyl-CoA. Reaction R04747.
Step 21: Hexanoyl-CoA <=> trans-Hex-2-enoyl-CoA. Hexanoyl-CoA + FAD <=> trans-Hex-2-enoyl-CoA + FADH2 (R04751, EC 1.3.99.-). Catalysed by acyl-CoA dehydrogenase: PDM28_14360.
Step 22: trans-Hex-2-enoyl-CoA <=> (S)-Hydroxyhexanoyl-CoA. (S)-Hydroxyhexanoyl-CoA <=> trans-Hex-2-enoyl-CoA + H2O (R04749, EC 4.2.1.17). Catalysed by 3-hydroxyacyl-CoA dehydrogenase / enoyl-CoA hydratase / 3-hydroxybutyryl-CoA epimerase: PDM28_13970.
Step 23: (S)-Hydroxyhexanoyl-CoA <=> 3-Oxohexanoyl-CoA. (S)-Hydroxyhexanoyl-CoA + NAD+ <=> 3-Oxohexanoyl-CoA + NADH + H+ (R04748, EC 1.1.1.35). Catalysed by 3-hydroxyacyl-CoA dehydrogenase / enoyl-CoA hydratase / 3-hydroxybutyryl-CoA epimerase: PDM28_13970.
Step 24: 3-Oxohexanoyl-CoA <=> Butanoyl-CoA + Acetyl-CoA. Reaction R01177.
Step 25: Butanoyl-CoA <=> Crotonoyl-CoA. Butanoyl-CoA + FAD <=> FADH2 + Crotonoyl-CoA (R01175, EC 1.3.99.-). Catalysed by acyl-CoA dehydrogenase: PDM28_14360.
Step 26: Crotonoyl-CoA <=> (S)-3-Hydroxybutanoyl-CoA. (S)-3-Hydroxybutanoyl-CoA <=> Crotonoyl-CoA + H2O (R03026, EC 4.2.1.17). Catalysed by 3-hydroxyacyl-CoA dehydrogenase / enoyl-CoA hydratase / 3-hydroxybutyryl-CoA epimerase: PDM28_13970.
Step 27: (S)-3-Hydroxybutanoyl-CoA <=> Acetoacetyl-CoA. (S)-3-Hydroxybutanoyl-CoA + NAD+ <=> Acetoacetyl-CoA + NADH + H+ (R01975, EC 1.1.1.35). Catalysed by 3-hydroxyacyl-CoA dehydrogenase / enoyl-CoA hydratase / 3-hydroxybutyryl-CoA epimerase: PDM28_13970.
Step 28: Acetoacetyl-CoA <=> Acetyl-CoA. Reaction R00238.

[Reaction sequence 2 (genes listed for only part of it)]
Step 1: Acetyl-[acyl-carrier protein] + Malonyl-[acyl-carrier protein] <=> Acetoacetyl-[acp]. Reaction R04355.
Step 2: Acetoacetyl-[acp] <=> (3R)-3-Hydroxybutanoyl-[acyl-carrier protein]. (3R)-3-Hydroxybutanoyl-[acyl-carrier protein] + NADP+ <=> Acetoacetyl-[acp] + NADPH + H+ (R04533, EC 1.1.1.100). Catalysed by 3-oxoacyl-[acyl-carrier protein] reductase: fabG (PDM28_04845), PDM28_18110.
Step 3: (3R)-3-Hydroxybutanoyl-[acyl-carrier protein] <=> But-2-enoyl-[acyl-carrier protein]. (3R)-3-Hydroxybutanoyl-[acyl-carrier protein] <=> But-2-enoyl-[acyl-carrier protein] + H2O (R04428, EC 4.2.1.59). Catalysed by 3-hydroxyacyl-[acyl-carrier protein] dehydratase / trans-2-decenoyl-[acyl-carrier protein] isomerase: fabA (PDM28_02685); 3-hydroxyacyl-[acyl-carrier-protein] dehydratase: fabZ (PDM28_06370).
Step 4: But-2-enoyl-[acyl-carrier protein] <=> Butyryl-[acp]. Reaction R04429 or R04430.
Step 5: Butyryl-[acp] + Malonyl-[acyl-carrier protein] <=> 3-Oxohexanoyl-[acp]. Reaction R04952.
Step 6: 3-Oxohexanoyl-[acp] <=> (3R)-3-Hydroxyhexanoyl-[acyl-carrier protein]. (3R)-3-Hydroxyhexanoyl-[acyl-carrier protein] + NADP+ <=> 3-Oxohexanoyl-[acp] + NADPH + H+ (R04953, EC 1.1.1.100). Catalysed by 3-oxoacyl-[acyl-carrier protein] reductase: fabG, PDM28_18110.
Step 7: (3R)-3-Hydroxyhexanoyl-[acyl-carrier protein] <=> trans-Hex-2-enoyl-[acp]. (3R)-3-Hydroxyhexanoyl-[acyl-carrier protein] <=> trans-Hex-2-enoyl-[acp] + H2O (R04954, EC 4.2.1.59). Catalysed by 3-hydroxyacyl-[acyl-carrier protein] dehydratase / trans-2-decenoyl-[acyl-carrier protein] isomerase: fabA; 3-hydroxyacyl-[acyl-carrier-protein] dehydratase: fabZ.
Step 8: trans-Hex-2-enoyl-[acp] <=> Hexanoyl-[acp]. Reaction R04955 or R04956.
Step 9: Hexanoyl-[acp] + Malonyl-[acyl-carrier protein] <=> 3-Oxooctanoyl-[acp]. Reaction R04957.
Step 10: 3-Oxooctanoyl-[acp] <=> (3R)-3-Hydroxyoctanoyl-[acyl-carrier protein]. (3R)-3-Hydroxyoctanoyl-[acyl-carrier protein] + NADP+ <=> 3-Oxooctanoyl-[acp] + NADPH + H+ (R04536, EC 1.1.1.100). Catalysed by 3-oxoacyl-[acyl-carrier protein] reductase: fabG, PDM28_18110.
Step 11: (3R)-3-Hydroxyoctanoyl-[acyl-carrier protein] <=> trans-Oct-2-enoyl-[acp]. (3R)-3-Hydroxyoctanoyl-[acyl-carrier protein] <=> trans-Oct-2-enoyl-[acp] + H2O (R04537, EC 4.2.1.59). Catalysed by 3-hydroxyacyl-[acyl-carrier protein] dehydratase / trans-2-decenoyl-[acyl-carrier protein] isomerase: fabA; 3-hydroxyacyl-[acyl-carrier-protein] dehydratase: fabZ.
Step 12: trans-Oct-2-enoyl-[acp] <=> Octanoyl-[acp]. Reaction R04958 or R04959.
Step 13: Octanoyl-[acp] + Malonyl-[acyl-carrier protein] <=> 3-Oxodecanoyl-[acp]. Reaction R04960.
Step 14: 3-Oxodecanoyl-[acp] <=> (3R)-3-Hydroxydecanoyl-[acyl-carrier protein]. (3R)-3-Hydroxydecanoyl-[acyl-carrier protein] + NADP+ <=> 3-Oxodecanoyl-[acp] + NADPH (R04534, EC 1.1.1.100). Catalysed by 3-oxoacyl-[acyl-carrier protein] reductase: fabG, PDM28_18110.
Step 15: (3R)-3-Hydroxydecanoyl-[acyl-carrier protein] <=> trans-Dec-2-enoyl-[acp]. (3R)-3-Hydroxydecanoyl-[acyl-carrier protein] <=> trans-Dec-2-enoyl-[acp] + H2O (R04535, EC 4.2.1.59). Catalysed by 3-hydroxyacyl-[acyl-carrier protein] dehydratase / trans-2-decenoyl-[acyl-carrier protein] isomerase: fabA; 3-hydroxyacyl-[acyl-carrier-protein] dehydratase: fabZ.
Step 16: trans-Dec-2-enoyl-[acp] <=> Decanoyl-[acp]. Reaction R04961 or R04962.
Step 17: Decanoyl-[acp] + Malonyl-[acyl-carrier protein] <=> 3-Oxododecanoyl-[acp]. Reaction R04963.
Step 18: 3-Oxododecanoyl-[acp] <=> (3R)-3-Hydroxydodecanoyl-[acyl-carrier protein]. (3R)-3-Hydroxydodecanoyl-[acyl-carrier protein] + NADP+ <=> 3-Oxododecanoyl-[acp] + NADPH + H+ (R04964, EC 1.1.1.100). Catalysed by 3-oxoacyl-[acyl-carrier protein] reductase: fabG, PDM28_18110.
Step 19: (3R)-3-Hydroxydodecanoyl-[acyl-carrier protein] <=> trans-Dodec-2-enoyl-[acp]. (3R)-3-Hydroxydodecanoyl-[acyl-carrier protein] <=> trans-Dodec-2-enoyl-[acp] + H2O (R04965, EC 4.2.1.59). Catalysed by 3-hydroxyacyl-[acyl-carrier protein] dehydratase / trans-2-decenoyl-[acyl-carrier protein] isomerase: fabA; 3-hydroxyacyl-[acyl-carrier-protein] dehydratase: fabZ.
Step 20: trans-Dodec-2-enoyl-[acp] <=> Dodecanoyl-[acyl-carrier protein]. Reaction R04724 or R04725.
Step 21: Dodecanoyl-[acyl-carrier protein] + Malonyl-[acyl-carrier protein] <=> 3-Oxotetradecanoyl-[acp]. Reaction R04726.
Step 22: 3-Oxotetradecanoyl-[acp] <=> (3R)-3-Hydroxytetradecanoyl-[acyl-carrier protein]. (3R)-3-Hydroxytetradecanoyl-[acyl-carrier protein] + NADP+ <=> 3-Oxotetradecanoyl-[acp] + NADPH + H+ (R04566, EC 1.1.1.100). Catalysed by 3-oxoacyl-[acyl-carrier protein] reductase: fabG, PDM28_18110.
Step 23: (3R)-3-Hydroxytetradecanoyl-[acyl-carrier protein] <=> trans-Tetradec-2-enoyl-[acp]. (3R)-3-Hydroxytetradecanoyl-[acyl-carrier protein] <=> trans-Tetradec-2-enoyl-[acp] + H2O (R04568, EC 4.2.1.59). Catalysed by 3-hydroxyacyl-[acyl-carrier protein] dehydratase / trans-2-decenoyl-[acyl-carrier protein] isomerase: fabA; 3-hydroxyacyl-[acyl-carrier-protein] dehydratase: fabZ.
Step 24: trans-Tetradec-2-enoyl-[acp] <=> Tetradecanoyl-[acp]. Reaction R04966 or R04967.
Step 25: Tetradecanoyl-[acp] + Malonyl-[acyl-carrier protein] <=> 3-Oxohexadecanoyl-[acp]. Reaction R04968.
Step 26: 3-Oxohexadecanoyl-[acp] <=> (3R)-3-Hydroxypalmitoyl-[acyl-carrier protein]. (3R)-3-Hydroxypalmitoyl-[acyl-carrier protein] + NADP+ <=> 3-Oxohexadecanoyl-[acp] + NADPH + H+ (R04543, EC 1.1.1.100). Catalysed by 3-oxoacyl-[acyl-carrier protein] reductase: fabG, PDM28_18110.
Step 27: (3R)-3-Hydroxypalmitoyl-[acyl-carrier protein] <=> trans-Hexadec-2-enoyl-[acp]. (3R)-3-Hydroxypalmitoyl-[acyl-carrier protein] <=> trans-Hexadec-2-enoyl-[acp] + H2O (R04544, EC 4.2.1.59). Catalysed by 3-hydroxyacyl-[acyl-carrier protein] dehydratase / trans-2-decenoyl-[acyl-carrier protein] isomerase: fabA; 3-hydroxyacyl-[acyl-carrier-protein] dehydratase: fabZ.
Step 28: trans-Hexadec-2-enoyl-[acp] <=> Hexadecanoyl-[acp]. Reaction R04969 or R04970.

[Reaction sequence 3 (genes listed for only part of it)]
Step 1: 5-Phospho-alpha-D-ribose 1-diphosphate + L-Glutamine <=> 5-Phosphoribosylamine. 5-Phosphoribosylamine + Diphosphate + L-Glutamate <=> L-Glutamine + 5-Phospho-alpha-D-ribose 1-diphosphate + H2O (R01072, EC 2.4.2.14). Catalysed by amidophosphoribosyltransferase: purF (PDM28_04255).
Step 2: 5-Phosphoribosylamine <=> 5'-Phosphoribosylglycinamide. ATP + 5-Phosphoribosylamine + Glycine <=> ADP + Orthophosphate + 5'-Phosphoribosylglycinamide (R04144, EC 6.3.4.13). Catalysed by phosphoribosylamine---glycine ligase: purD (PDM28_17210).
Step 3: 5'-Phosphoribosylglycinamide <=> 5'-Phosphoribosyl-N-formylglycinamide. 10-Formyltetrahydrofolate + 5'-Phosphoribosylglycinamide <=> Tetrahydrofolate + 5'-Phosphoribosyl-N-formylglycinamide (R04325, EC 2.1.2.2). Catalysed by phosphoribosylglycinamide formyltransferase 1: purN (PDM28_05170). Alternatively: Formate + ATP + 5'-Phosphoribosylglycinamide <=> ADP + Orthophosphate + 5'-Phosphoribosyl-N-formylglycinamide (R06974, EC 6.3.1.21). Catalysed by phosphoribosylglycinamide formyltransferase 2: purT (PDM28_05780).
Step 4: 5'-Phosphoribosyl-N-formylglycinamide <=> 2-(Formamido)-N1-(5'-phosphoribosyl)acetamidine. ATP + 5'-Phosphoribosyl-N-formylglycinamide + L-Glutamine + H2O <=> ADP + Orthophosphate + 2-(Formamido)-N1-(5'-phosphoribosyl)acetamidine + L-Glutamate (R04463, EC 6.3.5.3). Catalysed by phosphoribosylformylglycinamidine synthase: purL (PDM28_03130).
Step 5: 2-(Formamido)-N1-(5'-phosphoribosyl)acetamidine <=> Aminoimidazole ribotide. ATP + 2-(Formamido)-N1-(5'-phosphoribosyl)acetamidine <=> ADP + Orthophosphate + Aminoimidazole ribotide (R04208, EC 6.3.3.1). Catalysed by phosphoribosylformylglycinamidine cyclo-ligase: purM (PDM28_05175).
Step 6: Aminoimidazole ribotide <=> 5-Carboxyamino-1-(5-phospho-D-ribosyl)imidazole. Reaction R07404.
Step 7: 5-Carboxyamino-1-(5-phospho-D-ribosyl)imidazole <=> 1-(5-Phospho-D-ribosyl)-5-amino-4-imidazolecarboxylate (R07405, EC 5.4.99.18). Catalysed by 5-(carboxyamino)imidazole ribonucleotide mutase: purE (PDM28_06935).
Step 8: 1-(5-Phospho-D-ribosyl)-5-amino-4-imidazolecarboxylate <=> 1-(5'-Phosphoribosyl)-5-amino-4-(N-succinocarboxamide)-imidazole. Reaction R04591.
Step 9: 1-(5'-Phosphoribosyl)-5-amino-4-(N-succinocarboxamide)-imidazole <=> 1-(5'-Phosphoribosyl)-5-amino-4-imidazolecarboxamide. 1-(5'-Phosphoribosyl)-5-amino-4-(N-succinocarboxamide)-imidazole <=> Fumarate + 1-(5'-Phosphoribosyl)-5-amino-4-imidazolecarboxamide (R04559, EC 4.3.2.2). Catalysed by adenylosuccinate lyase: purB (PDM28_12115).
Step 10: 1-(5'-Phosphoribosyl)-5-amino-4-imidazolecarboxamide <=> 1-(5'-Phosphoribosyl)-5-formamido-4-imidazolecarboxamide. 10-Formyltetrahydrofolate + 1-(5'-Phosphoribosyl)-5-amino-4-imidazolecarboxamide <=> Tetrahydrofolate + 1-(5'-Phosphoribosyl)-5-formamido-4-imidazolecarboxamide (R04560, EC 2.1.2.3). Catalysed by phosphoribosylaminoimidazolecarboxamide formyltransferase / IMP cyclohydrolase: purH (PDM28_17205).
Step 11: 1-(5'-Phosphoribosyl)-5-formamido-4-imidazolecarboxamide <=> IMP. IMP + H2O <=> 1-(5'-Phosphoribosyl)-5-formamido-4-imidazolecarboxamide (R01127, EC 3.5.4.10). Catalysed by phosphoribosylaminoimidazolecarboxamide formyltransferase / IMP cyclohydrolase: purH.

[Reaction sequence 4 (genes listed for only part of it)]
Step 1: Pyruvate <=> (S)-2-Acetolactate. Reaction R00226.
Step 2: (S)-2-Acetolactate <=> 3-Hydroxy-3-methyl-2-oxobutanoic acid (R05071, EC 1.1.1.86). Catalysed by ketol-acid reductoisomerase: ilvC (PDM28_15570).
Step 3: 3-Hydroxy-3-methyl-2-oxobutanoic acid => (R)-2,3-Dihydroxy-3-methylbutanoate. (R)-2,3-Dihydroxy-3-methylbutanoate + NADP+ <=> 3-Hydroxy-3-methyl-2-oxobutanoic acid + NADPH + H+ (R04440, EC 1.1.1.86). Catalysed by ketol-acid reductoisomerase: ilvC.
  Alternative to steps 2-3: (S)-2-Acetolactate => (R)-2,3-Dihydroxy-3-methylbutanoate. (R)-2,3-Dihydroxy-3-methylbutanoate + NADP+ <=> (S)-2-Acetolactate + NADPH + H+ (R04439, EC 1.1.1.86). Catalysed by ketol-acid reductoisomerase: ilvC.
Step 4: (R)-2,3-Dihydroxy-3-methylbutanoate <=> 3-Methyl-2-oxobutanoic acid. (R)-2,3-Dihydroxy-3-methylbutanoate <=> 3-Methyl-2-oxobutanoic acid + H2O (R04441, EC 4.2.1.9). Catalysed by dihydroxy-acid dehydratase: ilvD (PDM28_18185).
Step 5: 3-Methyl-2-oxobutanoic acid <=> L-Valine. L-Valine + 2-Oxoglutarate <=> 3-Methyl-2-oxobutanoic acid + L-Glutamate (R01214, EC 2.6.1.42). Catalysed by branched-chain amino acid aminotransferase: PDM28_03795.
Step 6: New starting compound: 2-Oxobutanoate <=> (S)-2-Aceto-2-hydroxybutanoate. Reaction R08648.
Step 7: (S)-2-Aceto-2-hydroxybutanoate <=> (R)-3-Hydroxy-3-methyl-2-oxopentanoate (R05069, EC 1.1.1.86). Catalysed by ketol-acid reductoisomerase: ilvC.
Step 8: (R)-3-Hydroxy-3-methyl-2-oxopentanoate => (R)-2,3-Dihydroxy-3-methylpentanoate. (R)-2,3-Dihydroxy-3-methylpentanoate + NADP+ <=> (R)-3-Hydroxy-3-methyl-2-oxopentanoate + NADPH + H+ (R05068, EC 1.1.1.86). Catalysed by ketol-acid reductoisomerase: ilvC.
Step 9: (R)-2,3-Dihydroxy-3-methylpentanoate <=> (S)-3-Methyl-2-oxopentanoic acid. (R)-2,3-Dihydroxy-3-methylpentanoate <=> (S)-3-Methyl-2-oxopentanoic acid + H2O (R05070, EC 4.2.1.9). Catalysed by dihydroxy-acid dehydratase: ilvD.
Step 10: (S)-3-Methyl-2-oxopentanoic acid <=> L-Isoleucine. L-Isoleucine + 2-Oxoglutarate <=> (S)-3-Methyl-2-oxopentanoic acid + L-Glutamate (R02199, EC 2.6.1.42). Catalysed by branched-chain amino acid aminotransferase: PDM28_03795.

[Reaction sequence 5 (genes listed for only part of it)]
Step 1: 5-Phospho-alpha-D-ribose 1-diphosphate <=> 1-(5-Phospho-D-ribosyl)-ATP. 1-(5-Phospho-D-ribosyl)-ATP + Diphosphate <=> ATP + 5-Phospho-alpha-D-ribose 1-diphosphate (R01071, EC 2.4.2.17). Catalysed by ATP phosphoribosyltransferase: hisG (PDM28_08250).
Step 2: 1-(5-Phospho-D-ribosyl)-ATP <=> Phosphoribosyl-AMP. 1-(5-Phospho-D-ribosyl)-ATP + H2O <=> Phosphoribosyl-AMP + Diphosphate (R04035, EC 3.6.1.31). Catalysed by phosphoribosyl-AMP cyclohydrolase / phosphoribosyl-ATP pyrophosphohydrolase: hisIE (PDM28_08285).
Step 3: Phosphoribosyl-AMP <=> 5-(5-Phospho-D-ribosylaminoformimino)-1-(5-phosphoribosyl)-imidazole-4-carboxamide. Phosphoribosyl-AMP + H2O <=> 5-(5-Phospho-D-ribosylaminoformimino)-1-(5-phosphoribosyl)-imidazole-4-carboxamide (R04037, EC 3.5.4.19). Catalysed by phosphoribosyl-AMP cyclohydrolase / phosphoribosyl-ATP pyrophosphohydrolase: hisIE.
Step 4: 5-(5-Phospho-D-ribosylaminoformimino)-1-(5-phosphoribosyl)-imidazole-4-carboxamide <=> N-(5'-Phospho-D-1'-ribulosylformimino)-5-amino-1-(5''-phospho-D-ribosyl)-4-imidazolecarboxamide (R04640, EC 5.3.1.16). Catalysed by phosphoribosylformimino-5-aminoimidazole carboxamide ribotide isomerase: hisA (PDM28_08275).
Step 5: N-(5'-Phospho-D-1'-ribulosylformimino)-5-amino-1-(5''-phospho-D-ribosyl)-4-imidazolecarboxamide <=> D-erythro-1-(Imidazol-4-yl)glycerol 3-phosphate. N-(5'-Phospho-D-1'-ribulosylformimino)-5-amino-1-(5''-phospho-D-ribosyl)-4-imidazolecarboxamide + L-Glutamine <=> D-erythro-1-(Imidazol-4-yl)glycerol 3-phosphate + 1-(5'-Phosphoribosyl)-5-amino-4-imidazolecarboxamide + L-Glutamate (R04558, EC 4.3.2.10). Catalysed by imidazole glycerol-phosphate synthase subunit HisF: hisF (PDM28_08280); imidazole glycerol-phosphate synthase subunit HisH: hisH (PDM28_08270).
Step 6: D-erythro-1-(Imidazol-4-yl)glycerol 3-phosphate <=> 3-(Imidazol-4-yl)-2-oxopropyl phosphate. D-erythro-1-(Imidazol-4-yl)glycerol 3-phosphate <=> 3-(Imidazol-4-yl)-2-oxopropyl phosphate + H2O (R03457, EC 4.2.1.19). Catalysed by imidazoleglycerol-phosphate dehydratase / histidinol-phosphatase: hisB (PDM28_08265).
Step 7: 3-(Imidazol-4-yl)-2-oxopropyl phosphate <=> L-Histidinol phosphate. Reaction R03243.
Step 8: L-Histidinol phosphate <=> L-Histidinol. L-Histidinol phosphate + H2O <=> L-Histidinol + Orthophosphate (R03013, EC 3.1.3.15). Catalysed by imidazoleglycerol-phosphate dehydratase / histidinol-phosphatase: hisB.
Step 9: L-Histidinol <=> L-Histidinal. L-Histidinol + NAD+ <=> L-Histidinal + NADH + H+ (R03012, EC 1.1.1.23). Catalysed by histidinol dehydrogenase: hisD (PDM28_08255).
Step 10: L-Histidinal <=> L-Histidine. L-Histidinal + H2O + NAD+ <=> L-Histidine + NADH + H+ (R01163, EC 1.1.1.23). Catalysed by histidinol dehydrogenase: hisD.

[Reaction sequence 6 (genes listed for only part of it)]
Step 1: L-Glutamate <=> L-Glutamyl-tRNA(Glu). tRNA(Glu) + L-Glutamate + ATP <=> L-Glutamyl-tRNA(Glu) + Diphosphate + AMP (R05578, EC 6.1.1.17). Catalysed by glutamyl-tRNA synthetase: gltX (PDM28_06155).
Step 2: L-Glutamyl-tRNA(Glu) <=> (S)-4-Amino-5-oxopentanoate. L-Glutamyl-tRNA(Glu) + NADPH + H+ <=> (S)-4-Amino-5-oxopentanoate + tRNA(Glu) + NADP+ (R04109, EC 1.2.1.70). Catalysed by glutamyl-tRNA reductase: hemA (PDM28_03845).
Step 3: (S)-4-Amino-5-oxopentanoate <=> 5-Aminolevulinate. 5-Aminolevulinate <=> (S)-4-Amino-5-oxopentanoate (R02272, EC 5.4.3.8). Catalysed by glutamate-1-semialdehyde 2,1-aminomutase: hemL (PDM28_15390).
Step 4: 5-Aminolevulinate <=> Porphobilinogen. 2 5-Aminolevulinate <=> Porphobilinogen + 2 H2O (R00036, EC 4.2.1.24). Catalysed by porphobilinogen synthase: hemB (PDM28_18220).
Step 5: Porphobilinogen <=> Hydroxymethylbilane. 4 Porphobilinogen + H2O <=> Hydroxymethylbilane + 4 Ammonia (R00084, EC 2.5.1.61). Catalysed by hydroxymethylbilane synthase: hemC (PDM28_16540).
Step 6: Hydroxymethylbilane <=> Uroporphyrinogen III. Reaction R03165.
Step 7: Uroporphyrinogen III <=> Coproporphyrinogen III. Uroporphyrinogen III <=> Coproporphyrinogen III + 4 CO2 (R03197, EC 4.1.1.37). Catalysed by uroporphyrinogen decarboxylase: hemE (PDM28_14225).
Step 8: Coproporphyrinogen III <=> Protoporphyrinogen IX. Coproporphyrinogen III + Oxygen <=> Protoporphyrinogen IX + 2 CO2 + 2 H2O (R03220, EC 1.3.3.3). Catalysed by coproporphyrinogen III oxidase: hemF (PDM28_18690). Alternatively: Coproporphyrinogen III + 2 S-Adenosyl-L-methionine <=> Protoporphyrinogen IX + 2 CO2 + 2 L-Methionine + 2 5'-Deoxyadenosine (R06895, EC 1.3.98.3). Catalysed by oxygen-independent coproporphyrinogen III oxidase: hemN (PDM28_07110).
Step 9: Protoporphyrinogen IX <=> Protoporphyrin. Reaction R03222 or R09489 or R12605.
Step 10: Protoporphyrin <=> Heme. Protoporphyrin + Fe2+ <=> Heme + 2 H+ (R00310, EC 4.98.1.1). Catalysed by protoporphyrin/coproporphyrin ferrochelatase: hemH (PDM28_18995).

[Reaction sequence 7 (genes listed for only part of it)]
Step 1: alpha-D-Glucose <=> alpha-D-Glucose 6-phosphate. ATP + alpha-D-Glucose <=> ADP + alpha-D-Glucose 6-phosphate (R01786, EC 2.7.1.2). Catalysed by glucokinase: glk (PDM28_07500).
Step 2: alpha-D-Glucose 6-phosphate <=> D-Fructose 6-phosphate (R13199, EC 5.3.1.9). Catalysed by glucose-6-phosphate isomerase: pgi (PDM28_07455).
Step 3: D-Fructose 6-phosphate <=> D-Fructose 1,6-bisphosphate. ATP + D-Fructose 6-phosphate <=> ADP + D-Fructose 1,6-bisphosphate (R00756, EC 2.7.1.11). Catalysed by ATP-dependent phosphofructokinase / diphosphate-dependent phosphofructokinase: PDM28_15455.
Step 4: D-Fructose 1,6-bisphosphate <=> Glycerone phosphate + D-Glyceraldehyde 3-phosphate. Reaction R01068.
Step 5: Glycerone phosphate <=> D-Glyceraldehyde 3-phosphate. D-Glyceraldehyde 3-phosphate <=> Glycerone phosphate (R01015, EC 5.3.1.1). Catalysed by triosephosphate isomerase (TIM): tpiA (PDM28_13185).
Step 6: D-Glyceraldehyde 3-phosphate <=> 3-Phospho-D-glyceroyl phosphate. D-Glyceraldehyde 3-phosphate + Orthophosphate + NAD+ <=> 3-Phospho-D-glyceroyl phosphate + NADH + H+ (R01061, EC 1.2.1.12). Catalysed by glyceraldehyde 3-phosphate dehydrogenase (phosphorylating): gap (PDM28_15110).
Step 7: 3-Phospho-D-glyceroyl phosphate <=> 3-Phospho-D-glycerate. Reaction R01512.
Step 8: 3-Phospho-D-glycerate <=> 2-Phospho-D-glycerate. 2-Phospho-D-glycerate <=> 3-Phospho-D-glycerate (R01518, EC 5.4.2.11). Catalysed by 2,3-bisphosphoglycerate-dependent phosphoglycerate mutase: gpmA (PDM28_06110).
Step 9: 2-Phospho-D-glycerate <=> Phosphoenolpyruvate. 2-Phospho-D-glycerate <=> Phosphoenolpyruvate + H2O (R00658, EC 4.2.1.11). Catalysed by enolase 1/2/3: eno (PDM28_07210).
Step 10: Phosphoenolpyruvate <=> Pyruvate. ATP + Pyruvate <=> ADP + Phosphoenolpyruvate (R00200, EC 2.7.1.40). Catalysed by pyruvate kinase: pyk (PDM28_15090).

[Reaction sequence 8]
Step 1: GTP <=> Formamidopyrimidine nucleoside triphosphate. GTP + H2O <=> Formamidopyrimidine nucleoside triphosphate (R00428, EC 3.5.4.16). Catalysed by GTP cyclohydrolase IA: folE (PDM28_19100).
Step 2: Formamidopyrimidine nucleoside triphosphate <=> 2,5-Diaminopyrimidine nucleoside triphosphate. Formamidopyrimidine nucleoside triphosphate + H2O <=> 2,5-Diaminopyrimidine nucleoside triphosphate + Formate (R05046, EC 3.5.4.16). Catalysed by GTP cyclohydrolase IA: folE.
Step 3: 2,5-Diaminopyrimidine nucleoside triphosphate <=> 2,5-Diamino-6-(5'-triphosphoryl-3',4'-trihydroxy-2'-oxopentyl)-amino-4-oxopyrimidine (R05048, EC 3.5.4.16). Catalysed by GTP cyclohydrolase IA: folE.
Step 4: 2,5-Diamino-6-(5'-triphosphoryl-3',4'-trihydroxy-2'-oxopentyl)-amino-4-oxopyrimidine <=> 7,8-Dihydroneopterin 3'-triphosphate. 7,8-Dihydroneopterin 3'-triphosphate + H2O <=> 2,5-Diamino-6-(5'-triphosphoryl-3',4'-trihydroxy-2'-oxopentyl)-amino-4-oxopyrimidine (R04639, EC 3.5.4.16). Catalysed by GTP cyclohydrolase IA: folE.
Step 5: 7,8-Dihydroneopterin 3'-triphosphate <=> 6-Carboxy-5,6,7,8-tetrahydropterin. 7,8-Dihydroneopterin 3'-triphosphate + H2O <=> 6-Carboxy-5,6,7,8-tetrahydropterin + Acetaldehyde + Triphosphate (R09959, EC 4.1.2.50). Catalysed by 6-pyruvoyltetrahydropterin/6-carboxytetrahydropterin synthase: queD (PDM28_02760).
Step 6: 6-Carboxy-5,6,7,8-tetrahydropterin <=> 7-Carboxy-7-carbaguanine. 6-Carboxy-5,6,7,8-tetrahydropterin <=> 7-Carboxy-7-carbaguanine + Ammonia (R10002, EC 4.3.99.3). Catalysed by 7-carboxy-7-deazaguanine synthase: queE (PDM28_14615).
Step 7: 7-Carboxy-7-carbaguanine <=> 7-Cyano-7-carbaguanine. 2 ATP + Ammonia + 7-Carboxy-7-carbaguanine <=> 2 AMP + 2 Diphosphate + 7-Cyano-7-carbaguanine (R09978, EC 6.3.4.20). Catalysed by 7-cyano-7-deazaguanine synthase: queC (PDM28_14610).
Step 8: 7-Cyano-7-carbaguanine <=> 7-Aminomethyl-7-carbaguanine. 7-Aminomethyl-7-carbaguanine + 2 NADP+ <=> 7-Cyano-7-carbaguanine + 2 NADPH + 2 H+ (R07605, EC 1.7.1.13). Catalysed by 7-cyano-7-deazaguanine reductase: queF (PDM28_17360).

[Reaction sequence 9 (genes listed for only part of it)]
Step 1: L-Aspartate <=> 4-Phospho-L-aspartate. ATP + L-Aspartate <=> ADP + 4-Phospho-L-aspartate (R00480, EC 2.7.2.4). Catalysed by bifunctional aspartokinase / homoserine dehydrogenase 1: thrA (PDM28_08220).
Step 2: 4-Phospho-L-aspartate <=> L-Aspartate 4-semialdehyde. Reaction R02291.
Step 3: L-Aspartate 4-semialdehyde <=> (2S,4S)-4-Hydroxy-2,3,4,5-tetrahydrodipicolinate. Reaction R10147.
Step 4: (2S,4S)-4-Hydroxy-2,3,4,5-tetrahydrodipicolinate <=> 2,3,4,5-Tetrahydrodipicolinate. 2,3,4,5-Tetrahydrodipicolinate + NAD+ + H2O <=> (2S,4S)-4-Hydroxy-2,3,4,5-tetrahydrodipicolinate + NADH + H+ (R04198, EC 1.17.1.8). Catalysed by 4-hydroxy-tetrahydrodipicolinate reductase: dapB (PDM28_08440). Alternatively: 2,3,4,5-Tetrahydrodipicolinate + NADP+ + H2O <=> (2S,4S)-4-Hydroxy-2,3,4,5-tetrahydrodipicolinate + NADPH + H+ (R04199, EC 1.17.1.8). Catalysed by 4-hydroxy-tetrahydrodipicolinate reductase: dapB.
Step 5: 2,3,4,5-Tetrahydrodipicolinate <=> N-Succinyl-2-L-amino-6-oxoheptanedioate. Succinyl-CoA + 2,3,4,5-Tetrahydrodipicolinate + H2O <=> CoA + N-Succinyl-2-L-amino-6-oxoheptanedioate (R04365, EC 2.3.1.117). Catalysed by 2,3,4,5-tetrahydropyridine-2,6-dicarboxylate N-succinyltransferase: dapD (PDM28_06475).
Step 6: N-Succinyl-2-L-amino-6-oxoheptanedioate <=> N-Succinyl-LL-2,6-diaminoheptanedioate. N-Succinyl-LL-2,6-diaminoheptanedioate + 2-Oxoglutarate <=> N-Succinyl-2-L-amino-6-oxoheptanedioate + L-Glutamate (R04475, EC 2.6.1.17). Catalysed by acetylornithine/N-succinyldiaminopimelate aminotransferase: PDM28_15405.
Step 7: N-Succinyl-LL-2,6-diaminoheptanedioate <=> LL-2,6-Diaminoheptanedioate. N-Succinyl-LL-2,6-diaminoheptanedioate + H2O <=> Succinate + LL-2,6-Diaminoheptanedioate (R02734, EC 3.5.1.18). Catalysed by succinyl-diaminopimelate desuccinylase: dapE (PDM28_06490).
Step 8: LL-2,6-Diaminoheptanedioate <=> meso-2,6-Diaminoheptanedioate (R02735, EC 5.1.1.7). Catalysed by diaminopimelate epimerase: dapF (PDM28_16280).
Step 9: meso-2,6-Diaminoheptanedioate <=> L-Lysine. Reaction R00451.

The pathway described above: Metabolic pathways - Stenotrophomonas aracearum
KEGG pathway sarc01100
Class: Pathway map
